A KEGG organism pathway
Organism: Stenotrophomonas maltophilia D457 (Prokaryotes > Bacteria > other Gammaproteobacteria > Stenotrophomonas)
The steps and any description are KEGG's general ones. This genome's genes are matched to them by orthology.

Reactions:
Homogentisate => 4-Maleylacetoacetate. Homogentisate + Oxygen <=> 4-Maleylacetoacetate (R02519, EC 1.13.11.5). Catalysed by homogentisate 1,2-dioxygenase: hmgA (SMD_3923).
4-Maleylacetoacetate <=> 4-Fumarylacetoacetate (R03181, EC 5.2.1.2). Catalysed by maleylacetoacetate isomerase: SMD_0520.
4-Fumarylacetoacetate => Fumarate + Acetoacetate. Acetoacetate + Fumarate <=> 4-Fumarylacetoacetate + H2O (R01364, EC 3.7.1.2). Catalysed by fumarylacetoacetate (FAA) hydrolase: SMD_0519.
Acrylamide => Acrylic acid. Acrylic acid + Ammonia <=> Acrylamide + H2O (R05551, EC 3.5.1.4). Catalysed by amidase: SMD_0815.
2-Phenylacetamide => Phenylacetic acid. 2-Phenylacetamide + H2O <=> Phenylacetic acid + Ammonia (R02540, EC 3.5.1.4). Catalysed by amidase: SMD_0815.

Name of this pathway: Styrene degradation - Stenotrophomonas maltophilia D457
KEGG pathway smz00643
Class: Metabolism > Xenobiotics biodegradation and metabolism
